One subsystem of Leptospira_interrogans_serovar_Copenhageni_str._Fiocruz_L1-130_SEED_model (yw595/SEED), a genome-scale metabolic model of Leptospira interrogans serovar Copenhageni: 3 reactions and 4 genes.

reaction | equation | compartment | EC | gene rule | PMID
(S)-Malate:NADP+ oxidoreductase(oxaloacetate-decarboxylating) | NADP + L-Malate => NADPH + CO2 + Pyruvate | cytosol | 1.1.1.39 | peg.152 | -
ATP:pyruvate O2-phosphotransferase | ATP + Pyruvate <=> ADP + Phosphoenolpyruvate | cytosol | 2.7.1.40 | (peg.1102) or (peg.3648) | -
ATP:oxaloacetate carboxy-lyase (transphosphorylating) | ATP + Oxaloacetate + H+ => ADP + CO2 + Phosphoenolpyruvate | cytosol | 4.1.1.49 | peg.207 | -

Genes: peg.152, peg.1102, peg.3648, peg.207

Subsystem: Pyruvate metabolism I: anaplerotic reactions, PEP